A KEGG organism pathway
Organism: Rhodococcus sacchari (Prokaryotes > Bacteria > Actinomycetota > Rhodococcus)
Derived from the reference map by orthology, which does not show that the pathway is active here.
Only part of this genome's gene assignments is listed here. (part 1 of 2)

Reaction sequence 1 (genes listed for only part of it):
1) Pyruvate <=> (S)-2-Acetolactate. (S)-2-Acetolactate + CO2 <=> 2 Pyruvate (R00226, EC 2.2.1.6). Catalysed by acetolactate synthase I/II/III large subunit: OED52_13135; acetolactate synthase I/III small subunit: ilvN (OED52_13130).
2) (S)-2-Acetolactate <=> 3-Hydroxy-3-methyl-2-oxobutanoic acid (R05071, EC 1.1.1.86). Catalysed by ketol-acid reductoisomerase: ilvC (OED52_13125).
3) 3-Hydroxy-3-methyl-2-oxobutanoic acid <=> (R)-2,3-Dihydroxy-3-methylbutanoate. (R)-2,3-Dihydroxy-3-methylbutanoate + NADP+ <=> 3-Hydroxy-3-methyl-2-oxobutanoic acid + NADPH + H+ (R04440, EC 1.1.1.86). Catalysed by ketol-acid reductoisomerase: ilvC.
- Alternative to steps 2-3: (S)-2-Acetolactate => (R)-2,3-Dihydroxy-3-methylbutanoate. (R)-2,3-Dihydroxy-3-methylbutanoate + NADP+ <=> (S)-2-Acetolactate + NADPH + H+ (R04439, EC 1.1.1.86). Catalysed by ketol-acid reductoisomerase: ilvC.
4) (R)-2,3-Dihydroxy-3-methylbutanoate <=> 3-Methyl-2-oxobutanoic acid. (R)-2,3-Dihydroxy-3-methylbutanoate <=> 3-Methyl-2-oxobutanoic acid + H2O (R04441, EC 4.2.1.9). Catalysed by dihydroxy-acid dehydratase: ilvD (OED52_13145), ilvD (OED52_18920).
5) 3-Methyl-2-oxobutanoic acid <=> L-Valine. Reaction R01214.
6) New starting compound: 2-Oxobutanoate <=> (S)-2-Aceto-2-hydroxybutanoate. Pyruvate + 2-Oxobutanoate <=> (S)-2-Aceto-2-hydroxybutanoate + CO2 (R08648, EC 2.2.1.6). Catalysed by acetolactate synthase I/II/III large subunit: OED52_13135; acetolactate synthase I/III small subunit: ilvN.
7) (S)-2-Aceto-2-hydroxybutanoate <=> (R)-3-Hydroxy-3-methyl-2-oxopentanoate (R05069, EC 1.1.1.86). Catalysed by ketol-acid reductoisomerase: ilvC.
8) (R)-3-Hydroxy-3-methyl-2-oxopentanoate <=> (R)-2,3-Dihydroxy-3-methylpentanoate. (R)-2,3-Dihydroxy-3-methylpentanoate + NADP+ <=> (R)-3-Hydroxy-3-methyl-2-oxopentanoate + NADPH + H+ (R05068, EC 1.1.1.86). Catalysed by ketol-acid reductoisomerase: ilvC.
9) (R)-2,3-Dihydroxy-3-methylpentanoate <=> (S)-3-Methyl-2-oxopentanoic acid. (R)-2,3-Dihydroxy-3-methylpentanoate <=> (S)-3-Methyl-2-oxopentanoic acid + H2O (R05070, EC 4.2.1.9). Catalysed by dihydroxy-acid dehydratase: ilvD.
10) (S)-3-Methyl-2-oxopentanoic acid <=> L-Isoleucine. Reaction R02199.

Reaction sequence 2 (genes listed for only part of it):
1) 5-Phospho-alpha-D-ribose 1-diphosphate <=> 1-(5-Phospho-D-ribosyl)-ATP. 1-(5-Phospho-D-ribosyl)-ATP + Diphosphate <=> ATP + 5-Phospho-alpha-D-ribose 1-diphosphate (R01071, EC 2.4.2.17). Catalysed by ATP phosphoribosyltransferase: hisG (OED52_10775).
2) 1-(5-Phospho-D-ribosyl)-ATP <=> Phosphoribosyl-AMP. 1-(5-Phospho-D-ribosyl)-ATP + H2O <=> Phosphoribosyl-AMP + Diphosphate (R04035, EC 3.6.1.31). Catalysed by phosphoribosyl-ATP pyrophosphohydrolase: OED52_10770.
3) Phosphoribosyl-AMP <=> 5-(5-Phospho-D-ribosylaminoformimino)-1-(5-phosphoribosyl)-imidazole-4-carboxamide. Phosphoribosyl-AMP + H2O <=> 5-(5-Phospho-D-ribosylaminoformimino)-1-(5-phosphoribosyl)-imidazole-4-carboxamide (R04037, EC 3.5.4.19). Catalysed by phosphoribosyl-AMP cyclohydrolase: hisI (OED52_11815).
4) 5-(5-Phospho-D-ribosylaminoformimino)-1-(5-phosphoribosyl)-imidazole-4-carboxamide <=> N-(5'-Phospho-D-1'-ribulosylformimino)-5-amino-1-(5''-phospho-D-ribosyl)-4-imidazolecarboxamide (R04640, EC 5.3.1.16). Catalysed by phosphoribosyl isomerase A: priA (OED52_11830).
5) N-(5'-Phospho-D-1'-ribulosylformimino)-5-amino-1-(5''-phospho-D-ribosyl)-4-imidazolecarboxamide <=> D-erythro-1-(Imidazol-4-yl)glycerol 3-phosphate. N-(5'-Phospho-D-1'-ribulosylformimino)-5-amino-1-(5''-phospho-D-ribosyl)-4-imidazolecarboxamide + L-Glutamine <=> D-erythro-1-(Imidazol-4-yl)glycerol 3-phosphate + 1-(5'-Phosphoribosyl)-5-amino-4-imidazolecarboxamide + L-Glutamate (R04558, EC 4.3.2.10). Catalysed by imidazole glycerol-phosphate synthase subunit HisF: hisF (OED52_11820); imidazole glycerol-phosphate synthase subunit HisH: hisH (OED52_11860).
6) D-erythro-1-(Imidazol-4-yl)glycerol 3-phosphate <=> 3-(Imidazol-4-yl)-2-oxopropyl phosphate. Reaction R03457.
7) 3-(Imidazol-4-yl)-2-oxopropyl phosphate <=> L-Histidinol phosphate. Reaction R03243.
8) L-Histidinol phosphate <=> L-Histidinol. L-Histidinol phosphate + H2O <=> L-Histidinol + Orthophosphate (R03013, EC 3.1.3.15). Catalysed by histidinol-phosphatase: hisN (OED52_13930).
9) L-Histidinol <=> L-Histidinal. L-Histidinol + NAD+ <=> L-Histidinal + NADH + H+ (R03012, EC 1.1.1.23). Catalysed by histidinol dehydrogenase: hisD (OED52_11885).
10) L-Histidinal <=> L-Histidine. L-Histidinal + H2O + NAD+ <=> L-Histidine + NADH + H+ (R01163, EC 1.1.1.23). Catalysed by histidinol dehydrogenase: hisD.

Reaction sequence 3 (genes listed for only part of it):
1) D-Glyceraldehyde 3-phosphate + Pyruvate <=> 1-Deoxy-D-xylulose 5-phosphate. Pyruvate + D-Glyceraldehyde 3-phosphate <=> 1-Deoxy-D-xylulose 5-phosphate + CO2 (R05636, EC 2.2.1.7). Catalysed by 1-deoxy-D-xylulose-5-phosphate synthase: dxs (OED52_09160).
2) 1-Deoxy-D-xylulose 5-phosphate <=> 2-C-Methyl-D-erythritol 4-phosphate. 2-C-Methyl-D-erythritol 4-phosphate + NADP+ <=> 1-Deoxy-D-xylulose 5-phosphate + NADPH + H+ (R05688, EC 1.1.1.267). Catalysed by 1-deoxy-D-xylulose-5-phosphate reductoisomerase: dxr (OED52_08520).
3) 2-C-Methyl-D-erythritol 4-phosphate <=> 4-(Cytidine 5'-diphospho)-2-C-methyl-D-erythritol. Reaction R05633.
4) 4-(Cytidine 5'-diphospho)-2-C-methyl-D-erythritol <=> 2-Phospho-4-(cytidine 5'-diphospho)-2-C-methyl-D-erythritol. Reaction R05634.
5) 2-Phospho-4-(cytidine 5'-diphospho)-2-C-methyl-D-erythritol <=> 2-C-Methyl-D-erythritol 2,4-cyclodiphosphate. 2-Phospho-4-(cytidine 5'-diphospho)-2-C-methyl-D-erythritol <=> 2-C-Methyl-D-erythritol 2,4-cyclodiphosphate + CMP (R05637, EC 4.6.1.12). Catalysed by 2-C-methyl-D-erythritol 2,4-cyclodiphosphate synthase: ispF (OED52_02135).
6) 2-C-Methyl-D-erythritol 2,4-cyclodiphosphate <=> 1-Hydroxy-2-methyl-2-butenyl 4-diphosphate. 2-C-Methyl-D-erythritol 2,4-cyclodiphosphate + 2 Reduced ferredoxin <=> 1-Hydroxy-2-methyl-2-butenyl 4-diphosphate + H2O + 2 Oxidized ferredoxin (R08689, EC 1.17.7.1). Catalysed by (E)-4-hydroxy-3-methylbut-2-enyl-diphosphate synthase: ispG (OED52_08530). Alternatively: 1-Hydroxy-2-methyl-2-butenyl 4-diphosphate + H2O + Oxidized flavodoxin <=> 2-C-Methyl-D-erythritol 2,4-cyclodiphosphate + Reduced flavodoxin (R10859, EC 1.17.7.3). Catalysed by (E)-4-hydroxy-3-methylbut-2-enyl-diphosphate synthase: ispG.
7) 1-Hydroxy-2-methyl-2-butenyl 4-diphosphate <=> Isopentenyl diphosphate. Reaction R05884.
8) Isopentenyl diphosphate <=> Dimethylallyl diphosphate (R01123, EC 5.3.3.2). Catalysed by isopentenyl-diphosphate Delta-isomerase: idi (OED52_00535).

Reaction sequence 4 (genes listed for only part of it):
1) Phosphoenolpyruvate + D-Erythrose 4-phosphate <=> 2-Dehydro-3-deoxy-D-arabino-heptonate 7-phosphate. Reaction R01826.
2) 2-Dehydro-3-deoxy-D-arabino-heptonate 7-phosphate <=> 3-Dehydroquinate. 2-Dehydro-3-deoxy-D-arabino-heptonate 7-phosphate <=> 3-Dehydroquinate + Orthophosphate (R03083, EC 4.2.3.4). Catalysed by 3-dehydroquinate synthase: aroB (OED52_09565).
3) 3-Dehydroquinate <=> 3-Dehydroshikimate. 3-Dehydroquinate <=> 3-Dehydroshikimate + H2O (R03084, EC 4.2.1.10). Catalysed by 3-dehydroquinate dehydratase I: aroD (OED52_18010); 3-dehydroquinate dehydratase II: aroQ (OED52_16485).
4) 3-Dehydroshikimate <=> Shikimate. Reaction R02413.
5) Shikimate <=> Shikimate 3-phosphate. Reaction R02412.
6) Shikimate 3-phosphate <=> 5-O-(1-Carboxyvinyl)-3-phosphoshikimate. Phosphoenolpyruvate + Shikimate 3-phosphate <=> Orthophosphate + 5-O-(1-Carboxyvinyl)-3-phosphoshikimate (R03460, EC 2.5.1.19). Catalysed by 3-phosphoshikimate 1-carboxyvinyltransferase: aroA (OED52_14175).
7) 5-O-(1-Carboxyvinyl)-3-phosphoshikimate <=> Chorismate. 5-O-(1-Carboxyvinyl)-3-phosphoshikimate <=> Chorismate + Orthophosphate (R01714, EC 4.2.3.5). Catalysed by chorismate synthase: aroC (OED52_09555).

Reaction sequence 5:
1) D-Glucose 1-phosphate <=> dTDP-glucose. dTTP + D-Glucose 1-phosphate <=> Diphosphate + dTDP-glucose (R02328, EC 2.7.7.24). Catalysed by glucose-1-phosphate thymidylyltransferase: rfbA (OED52_00990).
2) dTDP-glucose <=> dTDP-4-oxo-6-deoxy-D-glucose. dTDP-glucose <=> dTDP-4-oxo-6-deoxy-D-glucose + H2O (R06513, EC 4.2.1.46). Catalysed by dTDP-glucose 4,6-dehydratase: rfbB (OED52_00995).
3) dTDP-4-oxo-6-deoxy-D-glucose <=> dTDP-4-dehydro-beta-L-rhamnose (R06514, EC 5.1.3.13). Catalysed by dTDP-4-dehydrorhamnose 3,5-epimerase: rfbC (OED52_00985).
4) dTDP-4-dehydro-beta-L-rhamnose <=> dTDP-L-rhamnose. dTDP-L-rhamnose + NADP+ <=> dTDP-4-dehydro-beta-L-rhamnose + NADPH + H+ (R02777, EC 1.1.1.133). Catalysed by dTDP-4-dehydrorhamnose reductase: rfbD (OED52_14340).

Reaction sequence 6 (genes listed for only part of it):
1) 3-Methyl-2-oxobutanoic acid + Acetyl-CoA <=> alpha-Isopropylmalate. alpha-Isopropylmalate + CoA <=> Acetyl-CoA + 3-Methyl-2-oxobutanoic acid + H2O (R01213, EC 2.3.3.13). Catalysed by 2-isopropylmalate synthase: leuA (OED52_01625).
2) alpha-Isopropylmalate <=> (2R,3S)-3-Isopropylmalate. alpha-Isopropylmalate <=> 2-Isopropylmaleate + H2O (R03968, EC 4.2.1.33). Catalysed by 3-isopropylmalate/(R)-2-methylmalate dehydratase large subunit: leuC (OED52_13065); 3-isopropylmalate/(R)-2-methylmalate dehydratase small subunit: leuD (OED52_13060). Then: (2R,3S)-3-Isopropylmalate <=> 2-Isopropylmaleate + H2O (R04001, EC 4.2.1.33). Catalysed by 3-isopropylmalate/(R)-2-methylmalate dehydratase large subunit: leuC; 3-isopropylmalate/(R)-2-methylmalate dehydratase small subunit: leuD.
3) (2R,3S)-3-Isopropylmalate => 4-Methyl-2-oxopentanoate. Reaction R04426 then R01652.

Reaction sequence 7:
1) L-Serine <=> O-Acetyl-L-serine. L-Serine + Acetyl-CoA <=> O-Acetyl-L-serine + CoA (R00586, EC 2.3.1.30). Catalysed by serine O-acetyltransferase: cysE (OED52_18165).
2) O-Acetyl-L-serine + Hydrogen sulfide <=> L-Cysteine. O-Acetyl-L-serine + Hydrogen sulfide <=> L-Cysteine + Acetate (R00897, EC 2.5.1.47). Catalysed by cysteine synthase: cysK (OED52_18170).

Reaction sequence 8 (genes listed for only part of it):
1) L-Glutamyl-tRNA(Glu) <=> (S)-4-Amino-5-oxopentanoate. Reaction R04109.
2) (S)-4-Amino-5-oxopentanoate <=> 5-Aminolevulinate. 5-Aminolevulinate <=> (S)-4-Amino-5-oxopentanoate (R02272, EC 5.4.3.8). Catalysed by glutamate-1-semialdehyde 2,1-aminomutase: hemL (OED52_15925).
3) 5-Aminolevulinate <=> Porphobilinogen. 2 5-Aminolevulinate <=> Porphobilinogen + 2 H2O (R00036, EC 4.2.1.24). Catalysed by porphobilinogen synthase: hemB (OED52_15950).
4) Porphobilinogen <=> Hydroxymethylbilane. 4 Porphobilinogen + H2O <=> Hydroxymethylbilane + 4 Ammonia (R00084, EC 2.5.1.61). Catalysed by hydroxymethylbilane synthase: hemC (OED52_15960).
5) Hydroxymethylbilane <=> Uroporphyrinogen III. Reaction R03165.
6) Uroporphyrinogen III <=> Precorrin 2. 2 S-Adenosyl-L-methionine + Uroporphyrinogen III <=> 2 S-Adenosyl-L-homocysteine + Precorrin 2 (R03194, EC 2.1.1.107). Catalysed by uroporphyrin-III C-methyltransferase / precorrin-2 dehydrogenase / sirohydrochlorin ferrochelatase: cobA (OED52_08590).
7) Precorrin 2 <=> Sirohydrochlorin. Precorrin 2 + NAD+ <=> Sirohydrochlorin + NADH + H+ (R03947, EC 1.3.1.76). Catalysed by uroporphyrin-III C-methyltransferase / precorrin-2 dehydrogenase / sirohydrochlorin ferrochelatase: cobA.
8) Sirohydrochlorin <=> Siroheme. Siroheme + 2 H+ <=> Fe2+ + Sirohydrochlorin (R02864, EC 4.99.1.4). Catalysed by uroporphyrin-III C-methyltransferase / precorrin-2 dehydrogenase / sirohydrochlorin ferrochelatase: cobA.

Reaction sequence 9 (genes listed for only part of it):
1) L-Aspartate <=> 4-Phospho-L-aspartate. Reaction R00480.
2) 4-Phospho-L-aspartate <=> L-Aspartate 4-semialdehyde. Reaction R02291.
3) L-Aspartate 4-semialdehyde <=> (2S,4S)-4-Hydroxy-2,3,4,5-tetrahydrodipicolinate. L-Aspartate 4-semialdehyde + Pyruvate <=> (2S,4S)-4-Hydroxy-2,3,4,5-tetrahydrodipicolinate + H2O (R10147, EC 4.3.3.7). Catalysed by 4-hydroxy-tetrahydrodipicolinate synthase: dapA (OED52_08750).
4) (2S,4S)-4-Hydroxy-2,3,4,5-tetrahydrodipicolinate <=> 2,3,4,5-Tetrahydrodipicolinate. 2,3,4,5-Tetrahydrodipicolinate + NAD+ + H2O <=> (2S,4S)-4-Hydroxy-2,3,4,5-tetrahydrodipicolinate + NADH + H+ (R04198, EC 1.17.1.8). Catalysed by 4-hydroxy-tetrahydrodipicolinate reductase: dapB (OED52_08720). Alternatively: 2,3,4,5-Tetrahydrodipicolinate + NADP+ + H2O <=> (2S,4S)-4-Hydroxy-2,3,4,5-tetrahydrodipicolinate + NADPH + H+ (R04199, EC 1.17.1.8). Catalysed by 4-hydroxy-tetrahydrodipicolinate reductase: dapB.
5) 2,3,4,5-Tetrahydrodipicolinate <=> LL-2,6-Diaminoheptanedioate. Reaction R07613.
6) LL-2,6-Diaminoheptanedioate <=> meso-2,6-Diaminoheptanedioate (R02735, EC 5.1.1.7). Catalysed by diaminopimelate epimerase: dapF (OED52_08900).
7) meso-2,6-Diaminoheptanedioate <=> L-Lysine. meso-2,6-Diaminoheptanedioate <=> L-Lysine + CO2 (R00451, EC 4.1.1.20). Catalysed by diaminopimelate decarboxylase: lysA (OED52_07315).

Reaction sequence 10 (genes listed for only part of it):
1) L-Glutamate <=> L-Glutamyl-tRNA(Glu). tRNA(Glu) + L-Glutamate + ATP <=> L-Glutamyl-tRNA(Glu) + Diphosphate + AMP (R05578, EC 6.1.1.17). Catalysed by glutamyl-tRNA synthetase: gluQRS (OED52_01295), gltX (OED52_13095).
2) L-Glutamyl-tRNA(Glu) <=> (S)-4-Amino-5-oxopentanoate. Reaction R04109.
3) (S)-4-Amino-5-oxopentanoate <=> 5-Aminolevulinate. Reaction R02272 (hemL), as in step 2 of reaction sequence 8.
4) 5-Aminolevulinate <=> Porphobilinogen. Reaction R00036 (hemB), as in step 3 of reaction sequence 8.
5) Porphobilinogen <=> Hydroxymethylbilane. Reaction R00084 (hemC), as in step 4 of reaction sequence 8.
6) Hydroxymethylbilane <=> Uroporphyrinogen III. Reaction R03165.
7) Uroporphyrinogen III <=> Coproporphyrinogen III. Uroporphyrinogen III <=> Coproporphyrinogen III + 4 CO2 (R03197, EC 4.1.1.37). Catalysed by uroporphyrinogen decarboxylase: hemE (OED52_09190).
8) Coproporphyrinogen III <=> Protoporphyrinogen IX. Reaction R03220 or R06895.
9) Protoporphyrinogen IX => Protoporphyrin. Reaction R03222 or R09489 or R12605.
10) Protoporphyrin <=> Heme. Reaction R00310.

Reaction sequence 11 (genes listed for only part of it):
1) D-Glucose 1-phosphate <=> ADP-glucose. ATP + D-Glucose 1-phosphate <=> Diphosphate + ADP-glucose (R00948, EC 2.7.7.27). Catalysed by glucose-1-phosphate adenylyltransferase: glgC (OED52_05825).
2) ADP-glucose <=> Amylose. Reaction R02421.
3) Amylose <=> Starch (R02110, EC 2.4.1.18). Catalysed by 1,4-alpha-glucan branching enzyme: glgB (OED52_07505).
4) Starch <=> Maltodextrin. Starch + n H2O <=> (n+1) Maltodextrin (R11261, EC 3.2.1.68). Catalysed by isoamylase: glgX (OED52_12035), glgX (OED52_13330).
5) Maltodextrin <=> 1-alpha-D-[(1->4)-alpha-D-Glucosyl](n-1)-alpha-D-glucopyranoside (R01824, EC 5.4.99.15). Catalysed by (1->4)-alpha-D-glucan 1-alpha-D-glucosylmutase: treY (OED52_12040).
6) 1-alpha-D-[(1->4)-alpha-D-Glucosyl](n-1)-alpha-D-glucopyranoside <=> alpha,alpha-Trehalose. 1-alpha-D-[(1->4)-alpha-D-Glucosyl](n-1)-alpha-D-glucopyranoside + H2O <=> alpha,alpha-Trehalose + Maltodextrin (R11256, EC 3.2.1.141). Catalysed by maltooligosyltrehalose trehalohydrolase: treZ (OED52_12070).

Reaction sequence 12 (genes listed for only part of it):
1) Chorismate <=> Anthranilate. Reaction R00985 or R00986.
2) Anthranilate <=> N-(5-Phospho-D-ribosyl)anthranilate. N-(5-Phospho-D-ribosyl)anthranilate + Diphosphate <=> Anthranilate + 5-Phospho-alpha-D-ribose 1-diphosphate (R01073, EC 2.4.2.18). Catalysed by anthranilate phosphoribosyltransferase: trpD (OED52_12370).
3) N-(5-Phospho-D-ribosyl)anthranilate <=> 1-(2-Carboxyphenylamino)-1-deoxy-D-ribulose 5-phosphate (R03509, EC 5.3.1.24). Catalysed by phosphoribosyl isomerase A: priA.
4) 1-(2-Carboxyphenylamino)-1-deoxy-D-ribulose 5-phosphate <=> Indoleglycerol phosphate. 1-(2-Carboxyphenylamino)-1-deoxy-D-ribulose 5-phosphate <=> Indoleglycerol phosphate + CO2 + H2O (R03508, EC 4.1.1.48). Catalysed by indole-3-glycerol phosphate synthase: trpC (OED52_11780).
5) Indoleglycerol phosphate <=> L-Tryptophan. L-Serine + Indoleglycerol phosphate <=> L-Tryptophan + D-Glyceraldehyde 3-phosphate + H2O (R02722, EC 4.2.1.20). Catalysed by tryptophan synthase alpha chain: trpA (OED52_11770); tryptophan synthase beta chain: OED52_06095.

Reaction sequence 13 (genes listed for only part of it):
1) L-Valine <=> 3-Methyl-2-oxobutanoic acid. Reaction R01214.
2) 3-Methyl-2-oxobutanoic acid <=> 2-Dehydropantoate. 5,10-Methylenetetrahydrofolate + 3-Methyl-2-oxobutanoic acid + H2O <=> Tetrahydrofolate + 2-Dehydropantoate (R01226, EC 2.1.2.11). Catalysed by 3-methyl-2-oxobutanoate hydroxymethyltransferase: panB (OED52_12515).
3) 2-Dehydropantoate <=> (R)-Pantoate. Reaction R02472.
4) New starting compound: L-Aspartate <=> beta-Alanine. L-Aspartate <=> beta-Alanine + CO2 (R00489, EC 4.1.1.11). Catalysed by aspartate 1-decarboxylase: OED52_02015, OED52_05105.
5) (R)-Pantoate + beta-Alanine <=> Pantothenate. ATP + (R)-Pantoate + beta-Alanine <=> AMP + Diphosphate + Pantothenate (R02473, EC 6.3.2.1). Catalysed by pantoate--beta-alanine ligase: panC (OED52_02010).

Reaction sequence 14 (genes listed for only part of it):
1) L-Glutamate + L-Cysteine => gamma-L-Glutamyl-L-cysteine. ATP + L-Glutamate + L-Cysteine <=> ADP + Orthophosphate + gamma-L-Glutamyl-L-cysteine (R00894, EC 6.3.2.2). Catalysed by glutamate---cysteine ligase: egtA (OED52_04815).
2) New starting compound: L-Histidine => Hercynine. L-Histidine + 3 S-Adenosyl-L-methionine + H+ <=> Hercynine + 3 S-Adenosyl-L-homocysteine (R01169, EC 2.1.1.44). Catalysed by L-histidine Nalpha-methyltransferase: egtD (OED52_04830).
3) gamma-L-Glutamyl-L-cysteine + Hercynine => gamma-L-Glutamyl-S-(hercyn-2-yl)-L-cysteine S-oxide. Hercynine + gamma-L-Glutamyl-L-cysteine + Oxygen <=> gamma-L-Glutamyl-S-(hercyn-2-yl)-L-cysteine S-oxide + H2O (R11013, EC 1.14.99.50). Catalysed by gamma-glutamyl hercynylcysteine S-oxide synthase: egtB (OED52_04820).
4) gamma-L-Glutamyl-S-(hercyn-2-yl)-L-cysteine S-oxide => S-(Hercyn-2-yl)-L-cysteine S-oxide. gamma-L-Glutamyl-S-(hercyn-2-yl)-L-cysteine S-oxide + H2O <=> S-(Hercyn-2-yl)-L-cysteine S-oxide + L-Glutamate (R11021, EC 3.5.1.118). Catalysed by gamma-glutamyl hercynylcysteine S-oxide hydrolase: egtC (OED52_04825).
5) S-(Hercyn-2-yl)-L-cysteine S-oxide => Ergothioneine. Reaction R11023.

Reaction sequence 15 (genes listed for only part of it):
1) Ammonia <=> L-Glutamine. Reaction R00253.
2) L-Glutamine <=> Carbamoyl phosphate. 2 ATP + L-Glutamine + HCO3- + H2O <=> 2 ADP + Orthophosphate + L-Glutamate + Carbamoyl phosphate (R00575, EC 6.3.5.5). Catalysed by carbamoyl-phosphate synthase large subunit: carB (OED52_09620); carbamoyl-phosphate synthase small subunit: carA (OED52_09615).
3) Carbamoyl phosphate <=> L-Citrulline. Carbamoyl phosphate + L-Ornithine <=> Orthophosphate + L-Citrulline (R01398, EC 2.1.3.3). Catalysed by ornithine carbamoyltransferase: argF (OED52_11375).
4) L-Citrulline <=> N-(L-Arginino)succinate. Reaction R01954.
5) N-(L-Arginino)succinate <=> L-Arginine. N-(L-Arginino)succinate <=> Fumarate + L-Arginine (R01086, EC 4.3.2.1). Catalysed by argininosuccinate lyase: argH (OED52_11360).
6) L-Arginine <=> CO2 + Ammonia. Reaction R13308.

Further reactions:
- 15-cis-Phytoene <=> all-trans-Phytofluene. 15-cis-Phytoene + Acceptor <=> all-trans-Phytofluene + Reduced acceptor (R09692, EC 1.3.99.28, 1.3.99.29, 1.3.99.31). Catalysed by phytoene desaturase: crtI (OED52_00525), crtI (OED52_12275).
- all-trans-Phytofluene <=> all-trans-zeta-Carotene. all-trans-Phytofluene + Acceptor <=> all-trans-zeta-Carotene + Reduced acceptor (R04787, EC 1.3.99.28, 1.3.99.29, 1.3.99.31). Catalysed by phytoene desaturase: crtI.
- all-trans-zeta-Carotene <=> all-trans-Neurosporene. all-trans-zeta-Carotene + Reduced acceptor + Oxygen <=> all-trans-Neurosporene + 2 H2O + Acceptor (R04798, EC 1.3.99.26, 1.3.99.28, 1.3.99.31). Catalysed by phytoene desaturase: crtI.
- all-trans-Neurosporene <=> Lycopene. all-trans-Neurosporene + Reduced acceptor + Oxygen <=> Lycopene + Acceptor + 2 H2O (R04800, EC 1.3.99.26, 1.3.99.31). Catalysed by phytoene desaturase: crtI.
- Isochorismate <=> 2-Succinyl-5-enolpyruvyl-6-hydroxy-3-cyclohexene-1-carboxylate. Isochorismate + 2-Oxoglutarate <=> 2-Succinyl-5-enolpyruvyl-6-hydroxy-3-cyclohexene-1-carboxylate + CO2 (R08165, EC 2.2.1.9). Catalysed by 2-succinyl-5-enolpyruvyl-6-hydroxy-3-cyclohexene-1-carboxylate synthase: menD (OED52_15795).
- 2-Succinylbenzoate <=> 2-Succinylbenzoyl-CoA. ATP + 2-Succinylbenzoate + CoA <=> AMP + Diphosphate + 2-Succinylbenzoyl-CoA (R04030, EC 6.2.1.26). Catalysed by o-succinylbenzoate---CoA ligase: menE (OED52_15860).
- 1,4-Dihydroxy-2-naphthoyl-CoA <=> 1,4-Dihydroxy-2-naphthoate. 1,4-Dihydroxy-2-naphthoyl-CoA + H2O <=> 1,4-Dihydroxy-2-naphthoate + CoA (R07262, EC 3.1.2.28). Catalysed by 1,4-dihydroxy-2-naphthoyl-CoA hydrolase: OED52_11080.
- Hydrogen peroxide <=> Oxygen. 2 Hydrogen peroxide <=> Oxygen + 2 H2O (R00009, EC 1.11.1.6). Catalysed by catalase: OED52_00300.
- Glycine <=> Ammonia. Glycine + Tetrahydrofolate + NAD+ <=> 5,10-Methylenetetrahydrofolate + Ammonia + CO2 + NADH + H+ (R01221, EC 1.4.1.27). Catalysed by glycine cleavage system P protein (glycine dehydrogenase): gcvP (OED52_11165); dihydrolipoyl dehydrogenase: lpdA (OED52_16445); glycine cleavage system T protein (aminomethyltransferase): gcvT (OED52_12455); glycine cleavage system H protein: gcvH (OED52_11190).
- GTP <=> 2,5-Diamino-6-(5-phospho-D-ribosylamino)pyrimidin-4(3H)-one. GTP + 4 H2O <=> Formate + 2,5-Diamino-6-(5-phospho-D-ribosylamino)pyrimidin-4(3H)-one + 2 Orthophosphate (R00425, EC 3.5.4.25). Catalysed by 3,4-dihydroxy 2-butanone 4-phosphate synthase / GTP cyclohydrolase II: OED52_02965, OED52_10450.
- 2,5-Diamino-6-(5-phospho-D-ribosylamino)pyrimidin-4(3H)-one <=> 5-Amino-6-(5'-phosphoribosylamino)uracil. 2,5-Diamino-6-(5-phospho-D-ribosylamino)pyrimidin-4(3H)-one + H2O <=> 5-Amino-6-(5'-phosphoribosylamino)uracil + Ammonia (R03459, EC 3.5.4.26). Catalysed by diaminohydroxyphosphoribosylaminopyrimidine deaminase / 5-amino-6-(5-phosphoribosylamino)uracil reductase: ribD (OED52_09695).
- 5-Amino-6-(5'-phosphoribosylamino)uracil <=> 5-Amino-6-(5'-phospho-D-ribitylamino)uracil. 5-Amino-6-(5'-phospho-D-ribitylamino)uracil + NADP+ <=> 5-Amino-6-(5'-phosphoribosylamino)uracil + NADPH + H+ (R03458, EC 1.1.1.193). Catalysed by diaminohydroxyphosphoribosylaminopyrimidine deaminase / 5-amino-6-(5-phosphoribosylamino)uracil reductase: ribD.
- D-Ribulose 5-phosphate <=> L-3,4-Dihydroxybutan-2-one 4-phosphate. D-Ribulose 5-phosphate <=> L-3,4-Dihydroxybutan-2-one 4-phosphate + Formate (R07281, EC 4.1.99.12). Catalysed by 3,4-dihydroxy 2-butanone 4-phosphate synthase / GTP cyclohydrolase II: OED52_02965, OED52_10450.
- 3,4-Dihydroxy-L-phenylalanine <=> 4,5-seco-Dopa. 3,4-Dihydroxy-L-phenylalanine + Oxygen <=> 4,5-seco-Dopa (R08836, EC 1.13.11.-). Catalysed by 4,5-DOPA dioxygenase extradiol: OED52_11795.
- D-Fructose 6-phosphate <=> D-Mannose 6-phosphate. D-Mannose 6-phosphate <=> D-Fructose 6-phosphate (R00772, EC 5.3.1.8). Catalysed by mannose-6-phosphate isomerase: manA (OED52_14280).
- Anthraniloyl-CoA <=> 2-Methylquinolin-4-ol. Anthraniloyl-CoA + 2 Malonyl-CoA <=> 2-Methylquinolin-4-ol + 3 CO2 + 3 CoA (R12049, EC 2.3.1.-). Catalysed by acyl carrier protein: acpM (OED52_12635).
- Indoleglycerol phosphate <=> Indole. Indoleglycerol phosphate <=> Indole + D-Glyceraldehyde 3-phosphate (R02340, EC 4.2.1.20). Catalysed by tryptophan synthase alpha chain: trpA; tryptophan synthase beta chain: OED52_06095.
- L-Methionine <=> S-Adenosyl-L-methionine. Orthophosphate + Diphosphate + S-Adenosyl-L-methionine <=> ATP + L-Methionine + H2O (R00177, EC 2.5.1.6). Catalysed by S-adenosylmethionine synthetase: metK (OED52_09650).
- Acetyl-CoA + Oxaloacetate <=> Citrate. Citrate + CoA <=> Acetyl-CoA + H2O + Oxaloacetate (R00351, EC 2.3.3.1). Catalysed by citrate synthase: OED52_03890.
- Isocitrate <=> Glyoxylate. Isocitrate <=> Succinate + Glyoxylate (R00479, EC 4.1.3.1). Catalysed by isocitrate/methylisocitrate lyase: aceA (OED52_16360).
- L-Homoserine <=> O-Phospho-L-homoserine. ATP + L-Homoserine <=> ADP + O-Phospho-L-homoserine (R01771, EC 2.7.1.39). Catalysed by homoserine kinase: thrB (OED52_07330).
- O-Phospho-L-homoserine <=> L-Threonine. O-Phospho-L-homoserine + H2O <=> L-Threonine + Orthophosphate (R01466, EC 4.2.3.1). Catalysed by threonine synthase: thrC (OED52_07325).
- Prephenate <=> Phenylpyruvate. Prephenate <=> Phenylpyruvate + H2O + CO2 (R01373, EC 4.2.1.51). Catalysed by prephenate dehydratase: pheA (OED52_00745).
- L-Arogenate <=> L-Phenylalanine. L-Arogenate <=> L-Phenylalanine + H2O + CO2 (R00691, EC 4.2.1.51). Catalysed by prephenate dehydratase: pheA.

Name of this pathway: Biosynthesis of secondary metabolites - Rhodococcus sacchari
KEGG pathway rsf01110
Class: Pathway map
